modelKMX_COL (edkerk/pcSecYeastSpecies): Transport (part 53 of 111)
Organism: an organism or community that the file does not name
21465 reactions and 269 genes.
The model file names no subsystems; reactions are grouped by the subsystem or pathway that their identifiers have in BiGG, VMH, KEGG or MetaCyc, so a group may be only a fragment of its pathway.

8188. r_1459_15_rvs_complex_formation
   KLMA_20366_folding [cell envelope] => r 1459 15 rvs complex [cytoplasm]

8189. r_1460_16_fwd_complex_formation
   KLMA_20366_folding [cell envelope] => r 1460 16 fwd complex [cytoplasm]

8190. r_1460_16_rvs_complex_formation
   KLMA_20366_folding [cell envelope] => r 1460 16 rvs complex [cytoplasm]

8191. r_1462_6_fwd_complex_formation
   KLMA_20366_folding [cell envelope] => r 1462 6 fwd complex [cytoplasm]

8192. r_1462_6_rvs_complex_formation
   KLMA_20366_folding [cell envelope] => r 1462 6 rvs complex [cytoplasm]

8193. r_1463_6_fwd_complex_formation
   KLMA_20366_folding [cell envelope] => r 1463 6 fwd complex [cytoplasm]

8194. r_1463_6_rvs_complex_formation
   KLMA_20366_folding [cell envelope] => r 1463 6 rvs complex [cytoplasm]

8195. r_1464_16_fwd_complex_formation
   KLMA_20366_folding [cell envelope] => r 1464 16 fwd complex [cytoplasm]

8196. r_1464_16_rvs_complex_formation
   KLMA_20366_folding [cell envelope] => r 1464 16 rvs complex [cytoplasm]

8197. r_1465_14_fwd_complex_formation
   KLMA_20366_folding [cell envelope] => r 1465 14 fwd complex [cytoplasm]

8198. r_1465_14_rvs_complex_formation
   KLMA_20366_folding [cell envelope] => r 1465 14 rvs complex [cytoplasm]

8199. r_1468_14_fwd_complex_formation
   KLMA_20366_folding [cell envelope] => r 1468 14 fwd complex [cytoplasm]

8200. r_1468_14_rvs_complex_formation
   KLMA_20366_folding [cell envelope] => r 1468 14 rvs complex [cytoplasm]

8201. r_1469_14_fwd_complex_formation
   KLMA_20366_folding [cell envelope] => r 1469 14 fwd complex [cytoplasm]

8202. r_1469_14_rvs_complex_formation
   KLMA_20366_folding [cell envelope] => r 1469 14 rvs complex [cytoplasm]

8203. r_1470_6_fwd_complex_formation
   KLMA_20366_folding [cell envelope] => r 1470 6 fwd complex [cytoplasm]

8204. r_1470_6_rvs_complex_formation
   KLMA_20366_folding [cell envelope] => r 1470 6 rvs complex [cytoplasm]

8205. r_1471_15_fwd_complex_formation
   KLMA_20366_folding [cell envelope] => r 1471 15 fwd complex [cytoplasm]

8206. r_1471_15_rvs_complex_formation
   KLMA_20366_folding [cell envelope] => r 1471 15 rvs complex [cytoplasm]

8207. r_1472_15_fwd_complex_formation
   KLMA_20366_folding [cell envelope] => r 1472 15 fwd complex [cytoplasm]

8208. r_1472_15_rvs_complex_formation
   KLMA_20366_folding [cell envelope] => r 1472 15 rvs complex [cytoplasm]

8209. r_1473_14_fwd_complex_formation
   KLMA_20366_folding [cell envelope] => r 1473 14 fwd complex [cytoplasm]

8210. r_1473_14_rvs_complex_formation
   KLMA_20366_folding [cell envelope] => r 1473 14 rvs complex [cytoplasm]

8211. r_1474_14_fwd_complex_formation
   KLMA_20366_folding [cell envelope] => r 1474 14 fwd complex [cytoplasm]

8212. r_1474_14_rvs_complex_formation
   KLMA_20366_folding [cell envelope] => r 1474 14 rvs complex [cytoplasm]

8213. r_1475_14_fwd_complex_formation
   KLMA_20366_folding [cell envelope] => r 1475 14 fwd complex [cytoplasm]

8214. r_1475_14_rvs_complex_formation
   KLMA_20366_folding [cell envelope] => r 1475 14 rvs complex [cytoplasm]

8215. r_1501_1_fwd_complex_formation
   KLMA_20366_folding [cell envelope] => r 1501 1 fwd complex [cytoplasm]

8216. r_1501_1_rvs_complex_formation
   KLMA_20366_folding [cell envelope] => r 1501 1 rvs complex [cytoplasm]

8217. r_1502_fwd_complex_formation
   KLMA_20366_folding [cell envelope] => r 1502 fwd complex [cytoplasm]

8218. r_1502_rvs_complex_formation
   KLMA_20366_folding [cell envelope] => r 1502 rvs complex [cytoplasm]

8219. KLMA_20368_Post_translation_PSTA_sec_BIP_NEFS_complex
   8 ATP [cytoplasm] + 8 H2O [cytoplasm] + KLMA 20368 translocate 3 [cytoplasm] => 8 H+ [cytoplasm] + 8 ADP [cytoplasm] + 8 phosphate [cytoplasm] + KLMA_20368 [endoplasmic reticulum]

8220. KLMA_20368_ERADM_sec_Sbh1p_Sss1p_Ssh1p_Cdc48p_Ubx2p_Ufd1p_Npl4p_complex
   8 Ubiquitin for Transfer [cytoplasm] + KLMA_20368_misf_G5 [endoplasmic reticulum] => 8 Ubiquitin [cytoplasm] + KLMA 20368 misf G6 [cytoplasm]

8221. KLMA 20368 mature GLER COPI formation Arf1p Gea1p Gea2p Rer1p Erd2p Cop1p Sec26p Sec27p Sec21p Ret2p Sec28p Ret3p (KLMA_20368_GLER_COPI_formation_sec_Arf1p_Gea1p_Gea2p_Rer1p_Erd2p_Cop1p_Sec26p_Sec27p_Sec21p_Ret2p_Sec28p_Ret3p_complex)
   2 H2O [cytoplasm] + 2 GTP [cytoplasm] + KLMA 20368 mature[Golgi] [Golgi] => 2 H+ [cytoplasm] + 2 phosphate [cytoplasm] + 2 GDP [cytoplasm] + KLMA 20368 mature COPI G1 [cytoplasm]

8222. KLMA 20368 mature GLER COPI uncoating and fission Rer1p Ret2p Cop1p Sec27p Sec21p Bet1p (KLMA_20368_GLER_COPI_uncoating_and_fission_sec_Rer1p_Ret2p_Cop1p_Sec27p_Sec21p_Bet1p_complex)
   KLMA 20368 mature COPI G1 [cytoplasm] => KLMA_20368_mature [endoplasmic reticulum]

8223. KLMA_20402 Signal peptidase (KLMA_20402_co_translation_TC_sec_SPC_complex)
   H2O [cytoplasm] + KLMA 20402 translocate 3 [cytoplasm] => KLMA_20402 [endoplasmic reticulum] + KLMA_20402_sp [endoplasmic reticulum]

8224. KLMA_20402_export sp to cytosol (KLMA_20402_export_sp_to_c)
   KLMA_20402_sp [endoplasmic reticulum] => KLMA 20402 sp [cytoplasm]

8225. KLMA_20402_M9_Survaliancecplx formation of misfoled protein_Yos9p_Hrd1p_Hrd3p (KLMA_20402_ERADL_sec_Sbh1p_Sss1p_Ssh1p_Cdc48p_Ubx2p_Ufd1p_Npl4p_complex)
   8 Ubiquitin for Transfer [cytoplasm] + KLMA_20402_M9_misf_G5 [endoplasmic reticulum] => 8 Ubiquitin [cytoplasm] + KLMA 20402 M9 misf G6 [cytoplasm]

8226. KLMA 20402 M9 ERAD sec Dsk2p Rad23p Png1p Uba1p complex (KLMA_20402_ERAD7A_sec_Dsk2p_Rad23p_Png1p_Uba1p_complex)
   KLMA 20402 M9 misf G6 [cytoplasm] => 2 N-acetyl-alpha-D-glucosamine 1-phosphate [cytoplasm] + 7 D-mannose [endoplasmic reticulum] + KLMA 20402 misfolding [cytoplasm]

8227. KLMA 20402 M8 GNG G4 mature LDSV Arf1p Sec3p Sec5p Sec6p Sec8p Sec10p Sec15p Exo70p Exo84p Sec4p Chc1p Clc1p (KLMA_20402_LDSV_sec_Arf1p_Sec3p_Sec5p_Sec6p_Sec8p_Sec10p_Sec15p_Exo70p_Exo84p_Sec4p_Chc1p_Clc1p_complex)
   H2O [cytoplasm] + GTP [cytoplasm] + KLMA 20402 M8 GNG G4 mature[Golgi] [Golgi] => H+ [cytoplasm] + phosphate [cytoplasm] + GDP [cytoplasm] + KLMA_20402_folding [cell envelope]

8228. r_1321_11_fwd_complex_formation
   KLMA_20402_folding [cell envelope] => r 1321 11 fwd complex [cytoplasm]

8229. r_1321_11_rvs_complex_formation
   KLMA_20402_folding [cell envelope] => r 1321 11 rvs complex [cytoplasm]

8230. r_1323_11_fwd_complex_formation
   KLMA_20402_folding [cell envelope] => r 1323 11 fwd complex [cytoplasm]

8231. r_1323_11_rvs_complex_formation
   KLMA_20402_folding [cell envelope] => r 1323 11 rvs complex [cytoplasm]

8232. r_1324_11_fwd_complex_formation
   KLMA_20402_folding [cell envelope] => r 1324 11 fwd complex [cytoplasm]

8233. r_1324_11_rvs_complex_formation
   KLMA_20402_folding [cell envelope] => r 1324 11 rvs complex [cytoplasm]

8234. r_1331_11_fwd_complex_formation
   KLMA_20402_folding [cell envelope] => r 1331 11 fwd complex [cytoplasm]

8235. r_1331_11_rvs_complex_formation
   KLMA_20402_folding [cell envelope] => r 1331 11 rvs complex [cytoplasm]

8236. r_1334_11_fwd_complex_formation
   KLMA_20402_folding [cell envelope] => r 1334 11 fwd complex [cytoplasm]

8237. r_1334_11_rvs_complex_formation
   KLMA_20402_folding [cell envelope] => r 1334 11 rvs complex [cytoplasm]

8238. r_1335_11_fwd_complex_formation
   KLMA_20402_folding [cell envelope] => r 1335 11 fwd complex [cytoplasm]

8239. r_1335_11_rvs_complex_formation
   KLMA_20402_folding [cell envelope] => r 1335 11 rvs complex [cytoplasm]

8240. r_1336_11_fwd_complex_formation
   KLMA_20402_folding [cell envelope] => r 1336 11 fwd complex [cytoplasm]

8241. r_1336_11_rvs_complex_formation
   KLMA_20402_folding [cell envelope] => r 1336 11 rvs complex [cytoplasm]

8242. r_1337_11_fwd_complex_formation
   KLMA_20402_folding [cell envelope] => r 1337 11 fwd complex [cytoplasm]

8243. r_1337_11_rvs_complex_formation
   KLMA_20402_folding [cell envelope] => r 1337 11 rvs complex [cytoplasm]

8244. r_1338_11_fwd_complex_formation
   KLMA_20402_folding [cell envelope] => r 1338 11 fwd complex [cytoplasm]

8245. r_1338_11_rvs_complex_formation
   KLMA_20402_folding [cell envelope] => r 1338 11 rvs complex [cytoplasm]

8246. r_1339_11_fwd_complex_formation
   KLMA_20402_folding [cell envelope] => r 1339 11 fwd complex [cytoplasm]

8247. r_1339_11_rvs_complex_formation
   KLMA_20402_folding [cell envelope] => r 1339 11 rvs complex [cytoplasm]

8248. r_1343_11_fwd_complex_formation
   KLMA_20402_folding [cell envelope] => r 1343 11 fwd complex [cytoplasm]

8249. r_1343_11_rvs_complex_formation
   KLMA_20402_folding [cell envelope] => r 1343 11 rvs complex [cytoplasm]

8250. r_1344_11_fwd_complex_formation
   KLMA_20402_folding [cell envelope] => r 1344 11 fwd complex [cytoplasm]

8251. r_1344_11_rvs_complex_formation
   KLMA_20402_folding [cell envelope] => r 1344 11 rvs complex [cytoplasm]

8252. r_1350_11_fwd_complex_formation
   KLMA_20402_folding [cell envelope] => r 1350 11 fwd complex [cytoplasm]

8253. r_1350_11_rvs_complex_formation
   KLMA_20402_folding [cell envelope] => r 1350 11 rvs complex [cytoplasm]

8254. r_1355_11_fwd_complex_formation
   KLMA_20402_folding [cell envelope] => r 1355 11 fwd complex [cytoplasm]

8255. r_1355_11_rvs_complex_formation
   KLMA_20402_folding [cell envelope] => r 1355 11 rvs complex [cytoplasm]

8256. r_1382_12_fwd_complex_formation
   KLMA_20402_folding [cell envelope] => r 1382 12 fwd complex [cytoplasm]

8257. r_1382_12_rvs_complex_formation
   KLMA_20402_folding [cell envelope] => r 1382 12 rvs complex [cytoplasm]

8258. r_1390_11_fwd_complex_formation
   KLMA_20402_folding [cell envelope] => r 1390 11 fwd complex [cytoplasm]

8259. r_1390_11_rvs_complex_formation
   KLMA_20402_folding [cell envelope] => r 1390 11 rvs complex [cytoplasm]

8260. r_1398_11_fwd_complex_formation
   KLMA_20402_folding [cell envelope] => r 1398 11 fwd complex [cytoplasm]

8261. r_1398_11_rvs_complex_formation
   KLMA_20402_folding [cell envelope] => r 1398 11 rvs complex [cytoplasm]

8262. r_1426_10_fwd_complex_formation
   KLMA_20402_folding [cell envelope] => r 1426 10 fwd complex [cytoplasm]

8263. r_1426_10_rvs_complex_formation
   KLMA_20402_folding [cell envelope] => r 1426 10 rvs complex [cytoplasm]

8264. r_1434_10_fwd_complex_formation
   KLMA_20402_folding [cell envelope] => r 1434 10 fwd complex [cytoplasm]

8265. r_1434_10_rvs_complex_formation
   KLMA_20402_folding [cell envelope] => r 1434 10 rvs complex [cytoplasm]

8266. r_1562_11_fwd_complex_formation
   KLMA_20402_folding [cell envelope] => r 1562 11 fwd complex [cytoplasm]

8267. r_1562_11_rvs_complex_formation
   KLMA_20402_folding [cell envelope] => r 1562 11 rvs complex [cytoplasm]

8268. r_1568_11_fwd_complex_formation
   KLMA_20402_folding [cell envelope] => r 1568 11 fwd complex [cytoplasm]

8269. r_1568_11_rvs_complex_formation
   KLMA_20402_folding [cell envelope] => r 1568 11 rvs complex [cytoplasm]

8270. r_1569_11_fwd_complex_formation
   KLMA_20402_folding [cell envelope] => r 1569 11 fwd complex [cytoplasm]

8271. r_1569_11_rvs_complex_formation
   KLMA_20402_folding [cell envelope] => r 1569 11 rvs complex [cytoplasm]

8272. r_1585_11_fwd_complex_formation
   KLMA_20402_folding [cell envelope] => r 1585 11 fwd complex [cytoplasm]

8273. r_1585_11_rvs_complex_formation
   KLMA_20402_folding [cell envelope] => r 1585 11 rvs complex [cytoplasm]

8274. r_1586_11_fwd_complex_formation
   KLMA_20402_folding [cell envelope] => r 1586 11 fwd complex [cytoplasm]

8275. r_1586_11_rvs_complex_formation
   KLMA_20402_folding [cell envelope] => r 1586 11 rvs complex [cytoplasm]

8276. r_1588_11_fwd_complex_formation
   KLMA_20402_folding [cell envelope] => r 1588 11 fwd complex [cytoplasm]

8277. r_1588_11_rvs_complex_formation
   KLMA_20402_folding [cell envelope] => r 1588 11 rvs complex [cytoplasm]

8278. KLMA_20405 Signal peptidase (KLMA_20405_co_translation_TC_sec_SPC_complex)
   H2O [cytoplasm] + KLMA 20405 translocate 3 [cytoplasm] => KLMA_20405 [endoplasmic reticulum] + KLMA_20405_sp [endoplasmic reticulum]

8279. KLMA_20405_export sp to cytosol (KLMA_20405_export_sp_to_c)
   KLMA_20405_sp [endoplasmic reticulum] => KLMA 20405 sp [cytoplasm]

8280. KLMA 20405 M9 ERADM sec Sbh1p Sss1p Ssh1p Cdc48p Ubx2p Ufd1p Npl4p complex (KLMA_20405_ERADM_sec_Sbh1p_Sss1p_Ssh1p_Cdc48p_Ubx2p_Ufd1p_Npl4p_complex)
   8 Ubiquitin for Transfer [cytoplasm] + KLMA_20405_M9_misf_G5 [endoplasmic reticulum] => 8 Ubiquitin [cytoplasm] + KLMA 20405 M9 misf G6 [cytoplasm]

8281. KLMA 20405 M9 ERAD sec Dsk2p Rad23p Png1p Uba1p complex (KLMA_20405_ERAD7A_sec_Dsk2p_Rad23p_Png1p_Uba1p_complex)
   KLMA 20405 M9 misf G6 [cytoplasm] => 4 N-acetyl-alpha-D-glucosamine 1-phosphate [cytoplasm] + 14 D-mannose [endoplasmic reticulum] + KLMA 20405 misfolding [cytoplasm]

8282. KLMA 20405 M8 GNG G4 mature GLER COPI formation Arf1p Gea1p Gea2p Rer1p Erd2p Cop1p Sec26p Sec27p Sec21p Ret2p Sec28p Ret3p (KLMA_20405_GLER_COPI_formation_sec_Arf1p_Gea1p_Gea2p_Rer1p_Erd2p_Cop1p_Sec26p_Sec27p_Sec21p_Ret2p_Sec28p_Ret3p_complex)
   2 H2O [cytoplasm] + 2 GTP [cytoplasm] + KLMA 20405 M8 GNG G4 mature[Golgi] [Golgi] => 2 H+ [cytoplasm] + 2 phosphate [cytoplasm] + 2 GDP [cytoplasm] + KLMA 20405 M8 GNG G4 mature COPI G1 [cytoplasm]

8283. KLMA 20405 M8 GNG G4 mature GLER COPI uncoating and fission Rer1p Ret2p Cop1p Sec27p Sec21p Bet1p (KLMA_20405_GLER_COPI_uncoating_and_fission_sec_Rer1p_Ret2p_Cop1p_Sec27p_Sec21p_Bet1p_complex)
   KLMA 20405 M8 GNG G4 mature COPI G1 [cytoplasm] => KLMA_20405_mature [endoplasmic reticulum]

8284. KLMA_20405_M8_GNG_G4_mature_GLER3_final demand (KLMA_20405_GLER3_Final_demand)
   KLMA_20405_mature [endoplasmic reticulum] => KLMA_20405_folding [endoplasmic reticulum membrane]

8285. r_0873_fwd_complex_formation
   KLMA_20405_folding [endoplasmic reticulum membrane] => r 0873 fwd complex [cytoplasm]

8286. r_0873_rvs_complex_formation
   KLMA_20405_folding [endoplasmic reticulum membrane] => r 0873 rvs complex [cytoplasm]

8287. Importing KLMA_20408 into n (KLMA_20408_importing_n)
   KLMA 20408 peptide [cytoplasm] => KLMA 20408 peptide [nucleus]

8288. export KLMA_20408 subunit from n (KLMA_20408_subunit_export_n)
   KLMA 20408 subunit [nucleus] => KLMA 20408 subunit [cytoplasm]

8289. KLMA_20423 Signal peptidase (KLMA_20423_co_translation_TC_sec_SPC_complex)
   H2O [cytoplasm] + KLMA 20423 translocate 3 [cytoplasm] => KLMA_20423 [endoplasmic reticulum] + KLMA_20423_sp [endoplasmic reticulum]

8290. KLMA_20423_export sp to cytosol (KLMA_20423_export_sp_to_c)
   KLMA_20423_sp [endoplasmic reticulum] => KLMA 20423 sp [cytoplasm]

8291. KLMA_20423_M9_Survaliancecplx formation of misfoled protein_Yos9p_Hrd1p_Hrd3p (KLMA_20423_ERADL_sec_Sbh1p_Sss1p_Ssh1p_Cdc48p_Ubx2p_Ufd1p_Npl4p_complex)
   8 Ubiquitin for Transfer [cytoplasm] + KLMA_20423_M9_misf_G5 [endoplasmic reticulum] => 8 Ubiquitin [cytoplasm] + KLMA 20423 M9 misf G6 [cytoplasm]

8292. KLMA 20423 M9 ERAD sec Dsk2p Rad23p Png1p Uba1p complex (KLMA_20423_ERAD7A_sec_Dsk2p_Rad23p_Png1p_Uba1p_complex)
   KLMA 20423 M9 misf G6 [cytoplasm] => 2 N-acetyl-alpha-D-glucosamine 1-phosphate [cytoplasm] + 7 D-mannose [endoplasmic reticulum] + KLMA 20423 misfolding [cytoplasm]

8293. KLMA 20423 M8 GNG G4 mature LDSV Arf1p Sec3p Sec5p Sec6p Sec8p Sec10p Sec15p Exo70p Exo84p Sec4p Chc1p Clc1p (KLMA_20423_LDSV_sec_Arf1p_Sec3p_Sec5p_Sec6p_Sec8p_Sec10p_Sec15p_Exo70p_Exo84p_Sec4p_Chc1p_Clc1p_complex)
   H2O [cytoplasm] + GTP [cytoplasm] + KLMA 20423 M8 GNG G4 mature[Golgi] [Golgi] => H+ [cytoplasm] + phosphate [cytoplasm] + GDP [cytoplasm] + KLMA_20423_folding [cell envelope]

8294. r_1511_3_fwd_complex_formation
   KLMA_20423_folding [cell envelope] => r 1511 3 fwd complex [cytoplasm]

8295. r_1511_3_rvs_complex_formation
   KLMA_20423_folding [cell envelope] => r 1511 3 rvs complex [cytoplasm]

8296. r_1512_3_fwd_complex_formation
   KLMA_20423_folding [cell envelope] => r 1512 3 fwd complex [cytoplasm]

8297. r_1512_3_rvs_complex_formation
   KLMA_20423_folding [cell envelope] => r 1512 3 rvs complex [cytoplasm]

8298. r_1517_3_fwd_complex_formation
   KLMA_20423_folding [cell envelope] => r 1517 3 fwd complex [cytoplasm]

8299. r_1517_3_rvs_complex_formation
   KLMA_20423_folding [cell envelope] => r 1517 3 rvs complex [cytoplasm]

8300. r_1518_3_fwd_complex_formation
   KLMA_20423_folding [cell envelope] => r 1518 3 fwd complex [cytoplasm]

8301. r_1518_3_rvs_complex_formation
   KLMA_20423_folding [cell envelope] => r 1518 3 rvs complex [cytoplasm]

8302. r_1554_8_fwd_complex_formation
   KLMA_20423_folding [cell envelope] => r 1554 8 fwd complex [cytoplasm]

8303. r_1554_8_rvs_complex_formation
   KLMA_20423_folding [cell envelope] => r 1554 8 rvs complex [cytoplasm]

8304. r_1608_4_fwd_complex_formation
   KLMA_20423_folding [cell envelope] => r 1608 4 fwd complex [cytoplasm]

8305. r_1608_4_rvs_complex_formation
   KLMA_20423_folding [cell envelope] => r 1608 4 rvs complex [cytoplasm]

8306. r_1668_3_fwd_complex_formation
   KLMA_20423_folding [cell envelope] => r 1668 3 fwd complex [cytoplasm]

8307. r_1668_3_rvs_complex_formation
   KLMA_20423_folding [cell envelope] => r 1668 3 rvs complex [cytoplasm]

8308. r_1700_3_fwd_complex_formation
   KLMA_20423_folding [cell envelope] => r 1700 3 fwd complex [cytoplasm]

8309. r_1700_3_rvs_complex_formation
   KLMA_20423_folding [cell envelope] => r 1700 3 rvs complex [cytoplasm]

8310. KLMA_20424 Signal peptidase (KLMA_20424_co_translation_TC_sec_SPC_complex)
   H2O [cytoplasm] + KLMA 20424 translocate 3 [cytoplasm] => KLMA_20424 [endoplasmic reticulum] + KLMA_20424_sp [endoplasmic reticulum]

8311. KLMA_20424_OG_EROG_Pmt2p_Pmt5p_Pmt1p_Pmt6p_Pmt4p_Pmt3p_complex ER O-glycosylation (KLMA_20424_OG_EROG_sec_Pmt2p_Pmt5p_Pmt1p_Pmt6p_Pmt4p_Pmt3p_complex)
   dolichyl D-mannosyl phosphate [endoplasmic reticulum] + KLMA_20424 [endoplasmic reticulum] => dolichyl phosphate[endoplasmic reticulum] + KLMA_20424_OG_M1 [endoplasmic reticulum]

8312. KLMA_20424_export sp to cytosol (KLMA_20424_export_sp_to_c)
   KLMA_20424_sp [endoplasmic reticulum] => KLMA 20424 sp [cytoplasm]

8313. KLMA_20424_OG_M1_Survaliancecplx formation of misfoled protein_Yos9p_Hrd1p_Hrd3p (KLMA_20424_ERADL_sec_Sbh1p_Sss1p_Ssh1p_Cdc48p_Ubx2p_Ufd1p_Npl4p_complex)
   8 Ubiquitin for Transfer [cytoplasm] + KLMA_20424_OG_M1_misf_G5 [endoplasmic reticulum] => 8 Ubiquitin [cytoplasm] + KLMA 20424 OG M1 misf G6 [cytoplasm]

8314. KLMA 20424 OG M1 ERAD sec Dsk2p Rad23p Png1p Uba1p complex (KLMA_20424_ERAD7B_sec_Dsk2p_Rad23p_Png1p_Uba1p_complex)
   KLMA 20424 OG M1 misf G6 [cytoplasm] => D-mannose [endoplasmic reticulum] + KLMA 20424 misfolding [cytoplasm]

8315. KLMA 20424 OG M1 GOG G2 mature LDSV Arf1p Sec3p Sec5p Sec6p Sec8p Sec10p Sec15p Exo70p Exo84p Sec4p Chc1p Clc1p (KLMA_20424_LDSV_sec_Arf1p_Sec3p_Sec5p_Sec6p_Sec8p_Sec10p_Sec15p_Exo70p_Exo84p_Sec4p_Chc1p_Clc1p_complex)
   H2O [cytoplasm] + GTP [cytoplasm] + KLMA 20424 OG M1 GOG G2 mature[Golgi] [Golgi] => H+ [cytoplasm] + phosphate [cytoplasm] + GDP [cytoplasm] + KLMA_20424_folding [cell envelope]

8316. r_1223_10_complex_formation
   KLMA_20424_folding [cell envelope] => r 1223 10 complex [cytoplasm]

8317. r_1225_10_complex_formation
   KLMA_20424_folding [cell envelope] => r 1225 10 complex [cytoplasm]

8318. r_1227_9_complex_formation
   KLMA_20424_folding [cell envelope] => r 1227 9 complex [cytoplasm]

8319. r_1229_9_complex_formation
   KLMA_20424_folding [cell envelope] => r 1229 9 complex [cytoplasm]

8320. r_1231_9_complex_formation
   KLMA_20424_folding [cell envelope] => r 1231 9 complex [cytoplasm]

8321. r_1280_9_complex_formation
   KLMA_20424_folding [cell envelope] => r 1280 9 complex [cytoplasm]

8322. r_1287_9_complex_formation
   KLMA_20424_folding [cell envelope] => r 1287 9 complex [cytoplasm]

8323. r_1290_9_complex_formation
   KLMA_20424_folding [cell envelope] => r 1290 9 complex [cytoplasm]

8324. r_1300_8_complex_formation
   KLMA_20424_folding [cell envelope] => r 1300 8 complex [cytoplasm]

8325. r_1302_9_complex_formation
   KLMA_20424_folding [cell envelope] => r 1302 9 complex [cytoplasm]

8326. sec_SEC61C_complex_formation
   KLMA_60198_folding [endoplasmic reticulum membrane] + KLMA_20424_folding [cell envelope] + KLMA_80337_folding [endoplasmic reticulum membrane] => sec_SEC61C_complex [endoplasmic reticulum membrane]

8327. sec_SEC61SEC63C_complex_formation
   KLMA_60198_folding [endoplasmic reticulum membrane] + KLMA_20424_folding [cell envelope] + KLMA_10811_folding [endoplasmic reticulum] + KLMA_30456_folding [endoplasmic reticulum] + KLMA_80337_folding [endoplasmic reticulum membrane] + KLMA_10793_folding [endoplasmic reticulum membrane] + KLMA 50133 folding [cytoplasm] => sec_SEC61SEC63C_complex [endoplasmic reticulum membrane]

8328. KLMA_20433_Post_translation_PSTA_sec_BIP_NEFS_complex
   9 ATP [cytoplasm] + 9 H2O [cytoplasm] + KLMA 20433 translocate 3 [cytoplasm] => 9 H+ [cytoplasm] + 9 ADP [cytoplasm] + 9 phosphate [cytoplasm] + KLMA_20433 [endoplasmic reticulum]

8329. KLMA_20433_Survaliancecplx formation of misfoled protein_Yos9p_Hrd1p_Hrd3p (KLMA_20433_ERADL_sec_Sbh1p_Sss1p_Ssh1p_Cdc48p_Ubx2p_Ufd1p_Npl4p_complex)
   8 Ubiquitin for Transfer [cytoplasm] + KLMA_20433_misf_G5 [endoplasmic reticulum] => 8 Ubiquitin [cytoplasm] + KLMA 20433 misf G6 [cytoplasm]

8330. KLMA 20433 mature LDSV Arf1p Sec3p Sec5p Sec6p Sec8p Sec10p Sec15p Exo70p Exo84p Sec4p Chc1p Clc1p (KLMA_20433_LDSV_sec_Arf1p_Sec3p_Sec5p_Sec6p_Sec8p_Sec10p_Sec15p_Exo70p_Exo84p_Sec4p_Chc1p_Clc1p_complex)
   H2O [cytoplasm] + GTP [cytoplasm] + KLMA 20433 mature[Golgi] [Golgi] => H+ [cytoplasm] + phosphate [cytoplasm] + GDP [cytoplasm] + KLMA_20433_folding [cell envelope]

8331. r_1592_complex_formation
   KLMA_20433_folding [cell envelope] => r 1592 complex [cytoplasm]

8332. r_1595_complex_formation
   KLMA_20433_folding [cell envelope] => r 1595 complex [cytoplasm]

8333. r_1675_complex_formation
   KLMA_20433_folding [cell envelope] => r 1675 complex [cytoplasm]

8334. r_1684_complex_formation
   KLMA_20433_folding [cell envelope] => r 1684 complex [cytoplasm]

8335. r_1692_complex_formation
   KLMA_20433_folding [cell envelope] => r 1692 complex [cytoplasm]

8336. r_1715_complex_formation
   KLMA_20433_folding [cell envelope] => r 1715 complex [cytoplasm]

8337. r_1718_complex_formation
   KLMA_20433_folding [cell envelope] => r 1718 complex [cytoplasm]

8338. KLMA_20462_Post_translation_PSTA_sec_BIP_NEFS_complex
   15 ATP [cytoplasm] + 15 H2O [cytoplasm] + KLMA 20462 translocate 3 [cytoplasm] => 15 H+ [cytoplasm] + 15 ADP [cytoplasm] + 15 phosphate [cytoplasm] + KLMA_20462 [endoplasmic reticulum]

8339. KLMA_20462_Survaliancecplx formation of misfoled protein_Yos9p_Hrd1p_Hrd3p (KLMA_20462_ERADL_sec_Sbh1p_Sss1p_Ssh1p_Cdc48p_Ubx2p_Ufd1p_Npl4p_complex)
   8 Ubiquitin for Transfer [cytoplasm] + KLMA_20462_misf_G5 [endoplasmic reticulum] => 8 Ubiquitin [cytoplasm] + KLMA 20462 misf G6 [cytoplasm]

8340. KLMA 20462 mature LDSV Arf1p Sec3p Sec5p Sec6p Sec8p Sec10p Sec15p Exo70p Exo84p Sec4p Chc1p Clc1p (KLMA_20462_LDSV_sec_Arf1p_Sec3p_Sec5p_Sec6p_Sec8p_Sec10p_Sec15p_Exo70p_Exo84p_Sec4p_Chc1p_Clc1p_complex)
   H2O [cytoplasm] + GTP [cytoplasm] + KLMA 20462 mature[Golgi] [Golgi] => H+ [cytoplasm] + phosphate [cytoplasm] + GDP [cytoplasm] + KLMA_20462_folding [cell envelope]

8341. r_1396_6_complex_formation
   KLMA_20462_folding [cell envelope] => r 1396 6 complex [cytoplasm]

8342. r_1397_complex_formation
   KLMA_20462_folding [cell envelope] => r 1397 complex [cytoplasm]

8343. Importing KLMA_20466 into mm (KLMA_20466_importing_mm)
   KLMA 20466 peptide [cytoplasm] => KLMA_20466_peptide [mitochondrial membrane]

8344. export KLMA_20466 subunit from mm (KLMA_20466_subunit_export_mm)
   KLMA_20466_subunit [mitochondrial membrane] => KLMA 20466 subunit [cytoplasm]

8345. KLMA_20468 Signal peptidase (KLMA_20468_co_translation_TC_sec_SPC_complex)
   H2O [cytoplasm] + KLMA 20468 translocate 3 [cytoplasm] => KLMA_20468 [endoplasmic reticulum] + KLMA_20468_sp [endoplasmic reticulum]

8346. KLMA_20468_OG_EROG_Pmt2p_Pmt5p_Pmt1p_Pmt6p_Pmt4p_Pmt3p_complex ER O-glycosylation (KLMA_20468_OG_EROG_sec_Pmt2p_Pmt5p_Pmt1p_Pmt6p_Pmt4p_Pmt3p_complex)
   3 dolichyl D-mannosyl phosphate [endoplasmic reticulum] + KLMA_20468 [endoplasmic reticulum] => 3 dolichyl phosphate[endoplasmic reticulum] + KLMA_20468_OG_M1 [endoplasmic reticulum]

8347. KLMA_20468_export sp to cytosol (KLMA_20468_export_sp_to_c)
   KLMA_20468_sp [endoplasmic reticulum] => KLMA 20468 sp [cytoplasm]

8348. KLMA_20468_OG_M1_M9_Survaliancecplx formation of misfoled protein_Yos9p_Hrd1p_Hrd3p (KLMA_20468_ERADL_sec_Sbh1p_Sss1p_Ssh1p_Cdc48p_Ubx2p_Ufd1p_Npl4p_complex)
   8 Ubiquitin for Transfer [cytoplasm] + KLMA_20468_OG_M1_M9_misf_G5 [endoplasmic reticulum] => 8 Ubiquitin [cytoplasm] + KLMA 20468 OG M1 M9 misf G6 [cytoplasm]

8349. KLMA 20468 OG M1 M9 ERAD sec Dsk2p Rad23p Png1p Uba1p complex (KLMA_20468_ERAD7A_sec_Dsk2p_Rad23p_Png1p_Uba1p_complex)
   KLMA 20468 OG M1 M9 misf G6 [cytoplasm] => 6 N-acetyl-alpha-D-glucosamine 1-phosphate [cytoplasm] + 24 D-mannose [endoplasmic reticulum] + KLMA 20468 misfolding [cytoplasm]

8350. KLMA 20468 OG M1 M8 GNG G4 GOG G2 mature transportFromGolgiToOthercompartment (KLMA_20468_transportFromGolgiToOthercompartment)
   KLMA 20468 OG M1 M8 GNG G4 GOG G2 mature[Golgi] [Golgi] => KLMA 20468 folding [mitochondrion]

8351. r_0113_2_fwd_complex_formation
   KLMA 20468 folding [mitochondrion] => r 0113 2 fwd complex [cytoplasm]

8352. r_0113_2_rvs_complex_formation
   KLMA 20468 folding [mitochondrion] => r 0113 2 rvs complex [cytoplasm]

8353. KLMA_20471 Signal peptidase (KLMA_20471_co_translation_TC_sec_SPC_complex)
   H2O [cytoplasm] + KLMA 20471 translocate 3 [cytoplasm] => KLMA_20471 [endoplasmic reticulum] + KLMA_20471_sp [endoplasmic reticulum]

8354. KLMA_20471_OG_EROG_Pmt2p_Pmt5p_Pmt1p_Pmt6p_Pmt4p_Pmt3p_complex ER O-glycosylation (KLMA_20471_OG_EROG_sec_Pmt2p_Pmt5p_Pmt1p_Pmt6p_Pmt4p_Pmt3p_complex)
   dolichyl D-mannosyl phosphate [endoplasmic reticulum] + KLMA_20471 [endoplasmic reticulum] => dolichyl phosphate[endoplasmic reticulum] + KLMA_20471_OG_M1 [endoplasmic reticulum]

8355. KLMA_20471_export sp to cytosol (KLMA_20471_export_sp_to_c)
   KLMA_20471_sp [endoplasmic reticulum] => KLMA 20471 sp [cytoplasm]

8356. KLMA_20471_OG_M1_M9_Survaliancecplx formation of misfoled protein_Yos9p_Hrd1p_Hrd3p (KLMA_20471_ERADL_sec_Sbh1p_Sss1p_Ssh1p_Cdc48p_Ubx2p_Ufd1p_Npl4p_complex)
   8 Ubiquitin for Transfer [cytoplasm] + KLMA_20471_OG_M1_M9_misf_G5 [endoplasmic reticulum] => 8 Ubiquitin [cytoplasm] + KLMA 20471 OG M1 M9 misf G6 [cytoplasm]

8357. KLMA 20471 OG M1 M9 ERAD sec Dsk2p Rad23p Png1p Uba1p complex (KLMA_20471_ERAD7A_sec_Dsk2p_Rad23p_Png1p_Uba1p_complex)
   KLMA 20471 OG M1 M9 misf G6 [cytoplasm] => 14 N-acetyl-alpha-D-glucosamine 1-phosphate [cytoplasm] + 50 D-mannose [endoplasmic reticulum] + KLMA 20471 misfolding [cytoplasm]

8358. KLMA 20471 OG M1 M8 GNG G4 GOG G2 mature LDSV Arf1p Sec3p Sec5p Sec6p Sec8p Sec10p Sec15p Exo70p Exo84p Sec4p Chc1p Clc1p (KLMA_20471_LDSV_sec_Arf1p_Sec3p_Sec5p_Sec6p_Sec8p_Sec10p_Sec15p_Exo70p_Exo84p_Sec4p_Chc1p_Clc1p_complex)
   H2O [cytoplasm] + GTP [cytoplasm] + KLMA 20471 OG M1 M8 GNG G4 GOG G2 mature[Golgi] [Golgi] => H+ [cytoplasm] + phosphate [cytoplasm] + GDP [cytoplasm] + KLMA_20471_folding [cell envelope]

8359. r_1220_1_complex_formation
   KLMA_20471_folding [cell envelope] => r 1220 1 complex [cytoplasm]

8360. r_1238_1_complex_formation
   KLMA_20471_folding [cell envelope] => r 1238 1 complex [cytoplasm]

8361. r_1244_1_complex_formation
   KLMA_20471_folding [cell envelope] => r 1244 1 complex [cytoplasm]

8362. r_1246_1_complex_formation
   KLMA_20471_folding [cell envelope] => r 1246 1 complex [cytoplasm]

8363. r_1248_1_complex_formation
   KLMA_20471_folding [cell envelope] => r 1248 1 complex [cytoplasm]

8364. r_1250_1_complex_formation
   KLMA_20471_folding [cell envelope] => r 1250 1 complex [cytoplasm]

8365. r_1252_1_complex_formation
   KLMA_20471_folding [cell envelope] => r 1252 1 complex [cytoplasm]

8366. r_1254_1_complex_formation
   KLMA_20471_folding [cell envelope] => r 1254 1 complex [cytoplasm]

8367. r_1256_1_complex_formation
   KLMA_20471_folding [cell envelope] => r 1256 1 complex [cytoplasm]

8368. r_1258_1_complex_formation
   KLMA_20471_folding [cell envelope] => r 1258 1 complex [cytoplasm]

8369. r_1260_1_complex_formation
   KLMA_20471_folding [cell envelope] => r 1260 1 complex [cytoplasm]

8370. r_1262_1_complex_formation
   KLMA_20471_folding [cell envelope] => r 1262 1 complex [cytoplasm]

8371. r_1264_1_complex_formation
   KLMA_20471_folding [cell envelope] => r 1264 1 complex [cytoplasm]

8372. r_1266_1_complex_formation
   KLMA_20471_folding [cell envelope] => r 1266 1 complex [cytoplasm]

8373. r_1268_1_complex_formation
   KLMA_20471_folding [cell envelope] => r 1268 1 complex [cytoplasm]

8374. r_1270_1_complex_formation
   KLMA_20471_folding [cell envelope] => r 1270 1 complex [cytoplasm]

8375. r_1272_1_complex_formation
   KLMA_20471_folding [cell envelope] => r 1272 1 complex [cytoplasm]

8376. r_1274_1_complex_formation
   KLMA_20471_folding [cell envelope] => r 1274 1 complex [cytoplasm]

8377. r_1282_1_complex_formation
   KLMA_20471_folding [cell envelope] => r 1282 1 complex [cytoplasm]

8378. r_1284_1_complex_formation
   KLMA_20471_folding [cell envelope] => r 1284 1 complex [cytoplasm]

8379. r_1294_1_complex_formation
   KLMA_20471_folding [cell envelope] => r 1294 1 complex [cytoplasm]

8380. r_1303_1_complex_formation
   KLMA_20471_folding [cell envelope] => r 1303 1 complex [cytoplasm]

8381. r_1305_1_complex_formation
   KLMA_20471_folding [cell envelope] => r 1305 1 complex [cytoplasm]

8382. Importing KLMA_20484 into m (KLMA_20484_importing_m)
   KLMA 20484 peptide [cytoplasm] => KLMA 20484 peptide [mitochondrion]

8383. export KLMA_20484 subunit from m (KLMA_20484_subunit_export_m)
   KLMA 20484 subunit [mitochondrion] => KLMA 20484 subunit [cytoplasm]

8384. KLMA_20485 Signal peptidase (KLMA_20485_co_translation_TC_sec_SPC_complex)
   H2O [cytoplasm] + KLMA 20485 translocate 3 [cytoplasm] => KLMA_20485 [endoplasmic reticulum] + KLMA_20485_sp [endoplasmic reticulum]

8385. KLMA_20485_export sp to cytosol (KLMA_20485_export_sp_to_c)
   KLMA_20485_sp [endoplasmic reticulum] => KLMA 20485 sp [cytoplasm]

8386. KLMA_20485_M9_Survaliancecplx formation of misfoled protein_Yos9p_Hrd1p_Hrd3p (KLMA_20485_ERADL_sec_Sbh1p_Sss1p_Ssh1p_Cdc48p_Ubx2p_Ufd1p_Npl4p_complex)
   8 Ubiquitin for Transfer [cytoplasm] + KLMA_20485_M9_misf_G5 [endoplasmic reticulum] => 8 Ubiquitin [cytoplasm] + KLMA 20485 M9 misf G6 [cytoplasm]

8387. KLMA 20485 M9 ERAD sec Dsk2p Rad23p Png1p Uba1p complex (KLMA_20485_ERAD7A_sec_Dsk2p_Rad23p_Png1p_Uba1p_complex)
   KLMA 20485 M9 misf G6 [cytoplasm] => 2 N-acetyl-alpha-D-glucosamine 1-phosphate [cytoplasm] + 7 D-mannose [endoplasmic reticulum] + KLMA 20485 misfolding [cytoplasm]

8388. KLMA 20485 M8 GNG G4 mature LDSV Arf1p Sec3p Sec5p Sec6p Sec8p Sec10p Sec15p Exo70p Exo84p Sec4p Chc1p Clc1p (KLMA_20485_LDSV_sec_Arf1p_Sec3p_Sec5p_Sec6p_Sec8p_Sec10p_Sec15p_Exo70p_Exo84p_Sec4p_Chc1p_Clc1p_complex)
   H2O [cytoplasm] + GTP [cytoplasm] + KLMA 20485 M8 GNG G4 mature[Golgi] [Golgi] => H+ [cytoplasm] + phosphate [cytoplasm] + GDP [cytoplasm] + KLMA_20485_folding [cell envelope]

8389. r_1405_7_fwd_complex_formation
   KLMA_20485_folding [cell envelope] => r 1405 7 fwd complex [cytoplasm]

8390. r_1405_7_rvs_complex_formation
   KLMA_20485_folding [cell envelope] => r 1405 7 rvs complex [cytoplasm]

8391. r_1407_7_fwd_complex_formation
   KLMA_20485_folding [cell envelope] => r 1407 7 fwd complex [cytoplasm]

8392. r_1407_7_rvs_complex_formation
   KLMA_20485_folding [cell envelope] => r 1407 7 rvs complex [cytoplasm]

8393. r_1408_6_fwd_complex_formation
   KLMA_20485_folding [cell envelope] => r 1408 6 fwd complex [cytoplasm]

8394. r_1408_6_rvs_complex_formation
   KLMA_20485_folding [cell envelope] => r 1408 6 rvs complex [cytoplasm]

8395. r_1409_7_fwd_complex_formation
   KLMA_20485_folding [cell envelope] => r 1409 7 fwd complex [cytoplasm]

8396. r_1409_7_rvs_complex_formation
   KLMA_20485_folding [cell envelope] => r 1409 7 rvs complex [cytoplasm]

8397. r_1410_4_fwd_complex_formation
   KLMA_20485_folding [cell envelope] => r 1410 4 fwd complex [cytoplasm]

8398. r_1410_4_rvs_complex_formation
   KLMA_20485_folding [cell envelope] => r 1410 4 rvs complex [cytoplasm]

8399. r_1411_4_fwd_complex_formation
   KLMA_20485_folding [cell envelope] => r 1411 4 fwd complex [cytoplasm]

8400. r_1411_4_rvs_complex_formation
   KLMA_20485_folding [cell envelope] => r 1411 4 rvs complex [cytoplasm]

8401. r_1412_6_fwd_complex_formation
   KLMA_20485_folding [cell envelope] => r 1412 6 fwd complex [cytoplasm]

8402. r_1412_6_rvs_complex_formation
   KLMA_20485_folding [cell envelope] => r 1412 6 rvs complex [cytoplasm]

8403. r_1413_6_fwd_complex_formation
   KLMA_20485_folding [cell envelope] => r 1413 6 fwd complex [cytoplasm]

8404. r_1413_6_rvs_complex_formation
   KLMA_20485_folding [cell envelope] => r 1413 6 rvs complex [cytoplasm]

8405. r_1418_9_fwd_complex_formation
   KLMA_20485_folding [cell envelope] => r 1418 9 fwd complex [cytoplasm]

8406. r_1418_9_rvs_complex_formation
   KLMA_20485_folding [cell envelope] => r 1418 9 rvs complex [cytoplasm]

8407. r_1419_7_fwd_complex_formation
   KLMA_20485_folding [cell envelope] => r 1419 7 fwd complex [cytoplasm]

8408. r_1419_7_rvs_complex_formation
   KLMA_20485_folding [cell envelope] => r 1419 7 rvs complex [cytoplasm]

8409. r_1424_9_fwd_complex_formation
   KLMA_20485_folding [cell envelope] => r 1424 9 fwd complex [cytoplasm]

8410. r_1424_9_rvs_complex_formation
   KLMA_20485_folding [cell envelope] => r 1424 9 rvs complex [cytoplasm]

8411. r_1425_15_fwd_complex_formation
   KLMA_20485_folding [cell envelope] => r 1425 15 fwd complex [cytoplasm]

8412. r_1425_15_rvs_complex_formation
   KLMA_20485_folding [cell envelope] => r 1425 15 rvs complex [cytoplasm]

8413. r_1429_6_fwd_complex_formation
   KLMA_20485_folding [cell envelope] => r 1429 6 fwd complex [cytoplasm]

8414. r_1429_6_rvs_complex_formation
   KLMA_20485_folding [cell envelope] => r 1429 6 rvs complex [cytoplasm]

8415. r_1430_7_fwd_complex_formation
   KLMA_20485_folding [cell envelope] => r 1430 7 fwd complex [cytoplasm]

8416. r_1430_7_rvs_complex_formation
   KLMA_20485_folding [cell envelope] => r 1430 7 rvs complex [cytoplasm]

8417. r_1431_7_fwd_complex_formation
   KLMA_20485_folding [cell envelope] => r 1431 7 fwd complex [cytoplasm]

8418. r_1431_7_rvs_complex_formation
   KLMA_20485_folding [cell envelope] => r 1431 7 rvs complex [cytoplasm]

8419. r_1433_6_fwd_complex_formation
   KLMA_20485_folding [cell envelope] => r 1433 6 fwd complex [cytoplasm]

8420. r_1433_6_rvs_complex_formation
   KLMA_20485_folding [cell envelope] => r 1433 6 rvs complex [cytoplasm]

8421. r_1437_6_fwd_complex_formation
   KLMA_20485_folding [cell envelope] => r 1437 6 fwd complex [cytoplasm]

8422. r_1437_6_rvs_complex_formation
   KLMA_20485_folding [cell envelope] => r 1437 6 rvs complex [cytoplasm]

8423. r_1442_7_fwd_complex_formation
   KLMA_20485_folding [cell envelope] => r 1442 7 fwd complex [cytoplasm]

8424. r_1442_7_rvs_complex_formation
   KLMA_20485_folding [cell envelope] => r 1442 7 rvs complex [cytoplasm]

8425. r_1444_6_fwd_complex_formation
   KLMA_20485_folding [cell envelope] => r 1444 6 fwd complex [cytoplasm]

8426. r_1444_6_rvs_complex_formation
   KLMA_20485_folding [cell envelope] => r 1444 6 rvs complex [cytoplasm]

8427. r_1445_6_fwd_complex_formation
   KLMA_20485_folding [cell envelope] => r 1445 6 fwd complex [cytoplasm]

8428. r_1445_6_rvs_complex_formation
   KLMA_20485_folding [cell envelope] => r 1445 6 rvs complex [cytoplasm]

8429. r_1446_2_fwd_complex_formation
   KLMA_20485_folding [cell envelope] => r 1446 2 fwd complex [cytoplasm]

8430. r_1446_2_rvs_complex_formation
   KLMA_20485_folding [cell envelope] => r 1446 2 rvs complex [cytoplasm]

8431. r_1448_6_fwd_complex_formation
   KLMA_20485_folding [cell envelope] => r 1448 6 fwd complex [cytoplasm]

8432. r_1448_6_rvs_complex_formation
   KLMA_20485_folding [cell envelope] => r 1448 6 rvs complex [cytoplasm]

8433. r_1449_7_fwd_complex_formation
   KLMA_20485_folding [cell envelope] => r 1449 7 fwd complex [cytoplasm]

8434. r_1449_7_rvs_complex_formation
   KLMA_20485_folding [cell envelope] => r 1449 7 rvs complex [cytoplasm]

8435. r_1452_17_fwd_complex_formation
   KLMA_20485_folding [cell envelope] => r 1452 17 fwd complex [cytoplasm]

8436. r_1452_17_rvs_complex_formation
   KLMA_20485_folding [cell envelope] => r 1452 17 rvs complex [cytoplasm]

8437. r_1455_13_fwd_complex_formation
   KLMA_20485_folding [cell envelope] => r 1455 13 fwd complex [cytoplasm]

8438. r_1455_13_rvs_complex_formation
   KLMA_20485_folding [cell envelope] => r 1455 13 rvs complex [cytoplasm]

8439. KLMA_20490 Signal peptidase (KLMA_20490_co_translation_TC_sec_SPC_complex)
   H2O [cytoplasm] + KLMA 20490 translocate 3 [cytoplasm] => KLMA_20490 [endoplasmic reticulum] + KLMA_20490_sp [endoplasmic reticulum]

8440. KLMA_20490_ERNG_NG_OSTC_complex ER N-glycosylation (KLMA_20490_ERNG_NG_sec_OSTC_complex)
   Glucose(3)Mannose(9)GlucoseNAc(2)-PP-dolichol [endoplasmic reticulum] + KLMA_20490 [endoplasmic reticulum] => dolichyl phosphate[endoplasmic reticulum] + KLMA_20490_G3M9 [endoplasmic reticulum]

8441. KLMA_20490_export sp to cytosol (KLMA_20490_export_sp_to_c)
   KLMA_20490_sp [endoplasmic reticulum] => KLMA 20490 sp [cytoplasm]

8442. KLMA_20490_M9_Survaliancecplx formation of misfoled protein_Yos9p_Hrd1p_Hrd3p (KLMA_20490_ERADL_sec_Sbh1p_Sss1p_Ssh1p_Cdc48p_Ubx2p_Ufd1p_Npl4p_complex)
   8 Ubiquitin for Transfer [cytoplasm] + KLMA_20490_M9_misf_G5 [endoplasmic reticulum] => 8 Ubiquitin [cytoplasm] + KLMA 20490 M9 misf G6 [cytoplasm]

8443. KLMA 20490 M9 ERAD sec Dsk2p Rad23p Png1p Uba1p complex (KLMA_20490_ERAD7A_sec_Dsk2p_Rad23p_Png1p_Uba1p_complex)
   KLMA 20490 M9 misf G6 [cytoplasm] => 2 N-acetyl-alpha-D-glucosamine 1-phosphate [cytoplasm] + 7 D-mannose [endoplasmic reticulum] + KLMA 20490 misfolding [cytoplasm]